UTI89 (AuReMe/MeneVal): 4-amino-2-methyl-5-diphosphomethylpyrimidine biosynthesis II
Organism: an organism or community that the file does not name
5 reactions and 5 genes.

1. pyridoxamine kinase
   ATP + pyridoxine → H+ + ADP + pyridoxine 5'-phosphate  (cytosol)
   Genes: (UTI89_C1827) or (UTI89_C2752)

2. pyridoxamine 5'-phosphate oxidase
   dioxygen + pyridoxine 5'-phosphate → hydrogen peroxide + pyridoxal 5'-phosphate  (cytosol)
   Genes: UTI89_C1829

3. amidophosphoribosyltransferase = PRPP amidotransferase
   5-phospho-β-D-ribosylamine + L-glutamate + diphosphate ⇌ 5-phospho-α-D-ribose 1-diphosphate + L-glutamine + H2O  (cytosol)
   Genes: UTI89_C2596

4. pyridoxamine kinase
   pyridoxal + ATP → pyridoxal 5'-phosphate + H+ + ADP  (cytosol)
   Genes: (UTI89_C1827) or (UTI89_C2752)

5. phosphomethylpyrimidine kinase
   4-amino-2-methyl-5-(phosphooxymethyl)pyrimidine + ATP → 4-amino-2-methyl-5-(diphosphooxymethyl)pyrimidine + ADP  (cytosol)
   Genes: UTI89_C2377

Genes: UTI89_C1827, UTI89_C2752, UTI89_C1829, UTI89_C2596, UTI89_C2377